Lipoic acid metabolism - Micromonospora sp. B006
KEGG pathway micb00785
Organism: Micromonospora sp. B006 (Prokaryotes > Bacteria > Actinomycetota > Micromonospora)
Derived from the reference map by orthology, which does not show that the pathway is active here.
Class: Metabolism > Metabolism of cofactors and vitamins

Pyruvate oxidation, pyruvate => acetyl-CoA (module M00307, complete in this genome)
1) Pyruvate + Thiamin diphosphate => 2-(alpha-Hydroxyethyl)thiamine diphosphate. Pyruvate + Thiamin diphosphate <=> 2-(alpha-Hydroxyethyl)thiamine diphosphate + CO2 (R00014, EC 1.2.4.1). Catalysed by pyruvate dehydrogenase E1 component: MicB006_3713, MicB006_1300.
2) 2-(alpha-Hydroxyethyl)thiamine diphosphate + Enzyme N6-(lipoyl)lysine <=> [Dihydrolipoyllysine-residue acetyltransferase] S-acetyldihydrolipoyllysine + Thiamin diphosphate (R03270, EC 1.2.4.1). Catalysed by pyruvate dehydrogenase E1 component: MicB006_3713, MicB006_1300.
3) [Dihydrolipoyllysine-residue acetyltransferase] S-acetyldihydrolipoyllysine => Acetyl-CoA + Enzyme N6-(dihydrolipoyl)lysine. Acetyl-CoA + Enzyme N6-(dihydrolipoyl)lysine <=> CoA + [Dihydrolipoyllysine-residue acetyltransferase] S-acetyldihydrolipoyllysine (R02569, EC 2.3.1.12). Catalysed by pyruvate dehydrogenase E2 component (dihydrolipoyllysine-residue acetyltransferase): MicB006_3604.
Alternative to steps 1-3: Pyruvate => Acetyl-CoA. Pyruvate + CoA + NAD+ <=> Acetyl-CoA + CO2 + NADH + H+ (R00209, EC 1.2.1.104). Catalysed by pyruvate dehydrogenase E1 component: MicB006_3713, MicB006_1300; dihydrolipoyl dehydrogenase: MicB006_3603; pyruvate dehydrogenase E2 component (dihydrolipoyllysine-residue acetyltransferase): MicB006_3604.
4) Enzyme N6-(dihydrolipoyl)lysine <=> Enzyme N6-(lipoyl)lysine. Enzyme N6-(dihydrolipoyl)lysine + NAD+ <=> Enzyme N6-(lipoyl)lysine + NADH + H+ (R07618, EC 1.8.1.4). Catalysed by dihydrolipoyl dehydrogenase: MicB006_3603.

Lipoic acid biosynthesis, plants and bacteria, octanoyl-ACP => dihydrolipoyl-E2/H (module M00881, complete in this genome)
1) Octanoyl-[acp] => [Lipoyl-carrier protein E2]-N6-octanoyl-L-lysine. Octanoyl-[acp] + Lipoyl-carrier protein E2 <=> [Lipoyl-carrier protein E2]-N6-octanoyl-L-lysine + Acyl-carrier protein (R12427, EC 2.3.1.181). Catalysed by lipoyl(octanoyl) transferase: MicB006_3615.
2) [Lipoyl-carrier protein E2]-N6-octanoyl-L-lysine => Enzyme N6-(dihydrolipoyl)lysine. [Lipoyl-carrier protein E2]-N6-octanoyl-L-lysine + [Fe-S] cluster scaffold protein carrying a [4Fe-4S]2+ cluster + 2 S-Adenosyl-L-methionine + 2 Reduced [2Fe-2S] ferredoxin + 8 H+ <=> Enzyme N6-(dihydrolipoyl)lysine + [Fe-S] cluster scaffold protein + 2 Hydrogen sulfide + 4 Fe2+ + 2 L-Methionine + 2 5'-Deoxyadenosine + 2 Oxidized [2Fe-2S] ferredoxin (R12423, EC 2.8.1.8). Catalysed by lipoyl synthase: MicB006_3618.
3) From the substrate of step 1: Octanoyl-[acp] => [Glycine cleavage system H]-N6-octanoyl-L-lysine. Octanoyl-[acp] + Glycine cleavage system H <=> [Glycine cleavage system H]-N6-octanoyl-L-lysine + Acyl-carrier protein (R12428, EC 2.3.1.181). Catalysed by lipoyl(octanoyl) transferase: MicB006_3615.
4) [Glycine cleavage system H]-N6-octanoyl-L-lysine => Dihydrolipoylprotein. [Glycine cleavage system H]-N6-octanoyl-L-lysine + [Fe-S] cluster scaffold protein carrying a [4Fe-4S]2+ cluster + 2 S-Adenosyl-L-methionine + 2 Reduced [2Fe-2S] ferredoxin + 8 H+ <=> Dihydrolipoylprotein + [Fe-S] cluster scaffold protein + 2 Hydrogen sulfide + 4 Fe2+ + 2 L-Methionine + 2 5'-Deoxyadenosine + 2 Oxidized [2Fe-2S] ferredoxin (R12424, EC 2.8.1.8). Catalysed by lipoyl synthase: MicB006_3618.

Glycine cleavage system (module M00621, complete in this genome)
1) Glycine + Lipoylprotein <=> [Protein]-S8-aminomethyldihydrolipoyllysine + CO2 (R03425, EC 1.4.4.2). Catalysed by glycine cleavage system P protein (glycine dehydrogenase): MicB006_2267.
2) [Protein]-S8-aminomethyldihydrolipoyllysine + Tetrahydrofolate <=> Dihydrolipoylprotein + 5,10-Methylenetetrahydrofolate + Ammonia (R04125, EC 2.1.2.10). Catalysed by glycine cleavage system T protein (aminomethyltransferase): MicB006_3600.
3) Dihydrolipoylprotein <=> Lipoylprotein. Dihydrolipoylprotein + NAD+ <=> Lipoylprotein + NADH + H+ (R03815, EC 1.8.1.4). Catalysed by dihydrolipoyl dehydrogenase: MicB006_3603.
4) From the substrate of step 2: Glycine + Tetrahydrofolate => Ammonia + 5,10-Methylenetetrahydrofolate. Glycine + Tetrahydrofolate + NAD+ <=> 5,10-Methylenetetrahydrofolate + Ammonia + CO2 + NADH + H+ (R01221, EC 1.4.1.27). Catalysed by glycine cleavage system P protein (glycine dehydrogenase): MicB006_2267; dihydrolipoyl dehydrogenase: MicB006_3603; glycine cleavage system T protein (aminomethyltransferase): MicB006_3600; glycine cleavage system H protein: MicB006_2277.

Further reactions
Links Enzyme N6-(dihydrolipoyl)lysine + 2-Methylpropanoyl-CoA and [Dihydrolipoyllysine-residue (2-methylpropanoyl)transferase] S-(2-methylpropanoyl)dihydrolipoyllysine. 2-Methylpropanoyl-CoA + Enzyme N6-(dihydrolipoyl)lysine <=> CoA + [Dihydrolipoyllysine-residue (2-methylpropanoyl)transferase] S-(2-methylpropanoyl)dihydrolipoyllysine (R02662, EC 2.3.1.168). Catalysed by 2-oxoisovalerate dehydrogenase E2 component (dihydrolipoyl transacylase): MicB006_2503, MicB006_4099, MicB006_0137.
Links Enzyme N6-(dihydrolipoyl)lysine + (S)-2-Methylbutanoyl-CoA and [Dihydrolipoyllysine-residue (2-methylpropanoyl)transferase] S-(2-methylbutanoyl)dihydrolipoyllysine. (S)-2-Methylbutanoyl-CoA + Enzyme N6-(dihydrolipoyl)lysine <=> CoA + [Dihydrolipoyllysine-residue (2-methylpropanoyl)transferase] S-(2-methylbutanoyl)dihydrolipoyllysine (R03174, EC 2.3.1.168). Catalysed by 2-oxoisovalerate dehydrogenase E2 component (dihydrolipoyl transacylase): MicB006_2503, MicB006_4099, MicB006_0137.
Links Enzyme N6-(dihydrolipoyl)lysine + 3-Methylbutanoyl-CoA and [Dihydrolipoyllysine-residue (2-methylpropanoyl)transferase] S-(3-methylbutanoyl)dihydrolipoyllysine. 3-Methylbutanoyl-CoA + Enzyme N6-(dihydrolipoyl)lysine <=> CoA + [Dihydrolipoyllysine-residue (2-methylpropanoyl)transferase] S-(3-methylbutanoyl)dihydrolipoyllysine (R04097, EC 2.3.1.168). Catalysed by 2-oxoisovalerate dehydrogenase E2 component (dihydrolipoyl transacylase): MicB006_2503, MicB006_4099, MicB006_0137.
2-Oxoglutarate + Thiamin diphosphate => 3-Carboxy-1-hydroxypropyl-ThPP. 2-Oxoglutarate + Thiamin diphosphate <=> 3-Carboxy-1-hydroxypropyl-ThPP + CO2 (R00621, EC 1.2.4.2). Catalysed by multifunctional 2-oxoglutarate metabolism enzyme: MicB006_4236.
3-Carboxy-1-hydroxypropyl-ThPP + Enzyme N6-(lipoyl)lysine <=> [Dihydrolipoyllysine-residue succinyltransferase] S-succinyldihydrolipoyllysine + Thiamin diphosphate (R03316, EC 1.2.4.2). Catalysed by multifunctional 2-oxoglutarate metabolism enzyme: MicB006_4236.
Links Thiamin diphosphate + 3-Methyl-2-oxobutanoic acid and 2-Methyl-1-hydroxypropyl-ThPP. 3-Methyl-2-oxobutanoic acid + Thiamin diphosphate <=> 2-Methyl-1-hydroxypropyl-ThPP + CO2 (R07599, EC 1.2.4.4). Catalysed by 2-oxoisovalerate dehydrogenase E1 component subunit alpha: MicB006_4097, MicB006_2505, MicB006_0139; 2-oxoisovalerate dehydrogenase E1 component subunit beta: MicB006_4098, MicB006_2504, MicB006_0138; 2-oxoisovalerate dehydrogenase E1 component: MicB006_3710, MicB006_5032.
Links 2-Methyl-1-hydroxypropyl-ThPP + Enzyme N6-(lipoyl)lysine and Thiamin diphosphate + [Dihydrolipoyllysine-residue (2-methylpropanoyl)transferase] S-(2-methylpropanoyl)dihydrolipoyllysine. 2-Methyl-1-hydroxypropyl-ThPP + Enzyme N6-(lipoyl)lysine <=> [Dihydrolipoyllysine-residue (2-methylpropanoyl)transferase] S-(2-methylpropanoyl)dihydrolipoyllysine + Thiamin diphosphate (R07600, EC 1.2.4.4). Catalysed by 2-oxoisovalerate dehydrogenase E1 component subunit alpha: MicB006_4097, MicB006_2505, MicB006_0139; 2-oxoisovalerate dehydrogenase E1 component subunit beta: MicB006_4098, MicB006_2504, MicB006_0138; 2-oxoisovalerate dehydrogenase E1 component: MicB006_3710, MicB006_5032.
Links Thiamin diphosphate + 4-Methyl-2-oxopentanoate and 3-Methyl-1-hydroxybutyl-ThPP. 4-Methyl-2-oxopentanoate + Thiamin diphosphate <=> 3-Methyl-1-hydroxybutyl-ThPP + CO2 (R07601, EC 1.2.4.4). Catalysed by 2-oxoisovalerate dehydrogenase E1 component subunit alpha: MicB006_4097, MicB006_2505, MicB006_0139; 2-oxoisovalerate dehydrogenase E1 component subunit beta: MicB006_4098, MicB006_2504, MicB006_0138; 2-oxoisovalerate dehydrogenase E1 component: MicB006_3710, MicB006_5032.
Links 3-Methyl-1-hydroxybutyl-ThPP + Enzyme N6-(lipoyl)lysine and Thiamin diphosphate + [Dihydrolipoyllysine-residue (2-methylpropanoyl)transferase] S-(3-methylbutanoyl)dihydrolipoyllysine. 3-Methyl-1-hydroxybutyl-ThPP + Enzyme N6-(lipoyl)lysine <=> [Dihydrolipoyllysine-residue (2-methylpropanoyl)transferase] S-(3-methylbutanoyl)dihydrolipoyllysine + Thiamin diphosphate (R07602, EC 1.2.4.4). Catalysed by 2-oxoisovalerate dehydrogenase E1 component subunit alpha: MicB006_4097, MicB006_2505, MicB006_0139; 2-oxoisovalerate dehydrogenase E1 component subunit beta: MicB006_4098, MicB006_2504, MicB006_0138; 2-oxoisovalerate dehydrogenase E1 component: MicB006_3710, MicB006_5032.
Links Thiamin diphosphate + (S)-3-Methyl-2-oxopentanoic acid and 2-Methyl-1-hydroxybutyl-ThPP. (S)-3-Methyl-2-oxopentanoic acid + Thiamin diphosphate <=> 2-Methyl-1-hydroxybutyl-ThPP + CO2 (R07603, EC 1.2.4.4). Catalysed by 2-oxoisovalerate dehydrogenase E1 component subunit alpha: MicB006_4097, MicB006_2505, MicB006_0139; 2-oxoisovalerate dehydrogenase E1 component subunit beta: MicB006_4098, MicB006_2504, MicB006_0138; 2-oxoisovalerate dehydrogenase E1 component: MicB006_3710, MicB006_5032.
Links 2-Methyl-1-hydroxybutyl-ThPP + Enzyme N6-(lipoyl)lysine and Thiamin diphosphate + [Dihydrolipoyllysine-residue (2-methylpropanoyl)transferase] S-(2-methylbutanoyl)dihydrolipoyllysine. 2-Methyl-1-hydroxybutyl-ThPP + Enzyme N6-(lipoyl)lysine <=> [Dihydrolipoyllysine-residue (2-methylpropanoyl)transferase] S-(2-methylbutanoyl)dihydrolipoyllysine + Thiamin diphosphate (R07604, EC 1.2.4.4). Catalysed by 2-oxoisovalerate dehydrogenase E1 component subunit alpha: MicB006_4097, MicB006_2505, MicB006_0139; 2-oxoisovalerate dehydrogenase E1 component subunit beta: MicB006_4098, MicB006_2504, MicB006_0138; 2-oxoisovalerate dehydrogenase E1 component: MicB006_3710, MicB006_5032.
[Dihydrolipoyllysine-residue succinyltransferase] S-succinyldihydrolipoyllysine => Succinyl-CoA + Enzyme N6-(dihydrolipoyl)lysine. Succinyl-CoA + Enzyme N6-(dihydrolipoyl)lysine <=> CoA + [Dihydrolipoyllysine-residue succinyltransferase] S-succinyldihydrolipoyllysine (R02570, EC 2.3.1.61). Catalysed by multifunctional 2-oxoglutarate metabolism enzyme: MicB006_4236.

Modules complete in this genome
Glycine cleavage system (M00621)
Pyruvate oxidation, pyruvate => acetyl-CoA (M00307)
Lipoic acid biosynthesis, plants and bacteria, octanoyl-ACP => dihydrolipoyl-E2/H (M00881)
